Omega-6 fatty acid metabolism in Homo sapiens
Subsystem of blankName (saracardoso/Metabolic_Models), a genome-scale metabolic model of Homo sapiens. It holds 39 reactions and 38 genes.

1. MAR02368, EC 1.14.19.3
   H+ + linoleoyl-CoA + NADPH + O2 => gamma-linolenoyl-CoA + 2 H2O + NADP+  (cytosol)
   Genes: FADS2 or FADS1 or FADS3 Closed in the default model.

2. MAR02371, EC 2.3.1.199
   gamma-linolenoyl-CoA + H+ + malonyl-CoA => 3-oxo-dihomo-gamma-linolenoyl-CoA + CO2 + CoA  (cytosol)
   Genes: ELOVL5 or ELOVL1 or ELOVL4 or ELOVL3 or ELOVL7 or ELOVL6 or ELOVL2
   Evidence: PMID 10970790, 10970790

3. MAR02374
   3-oxo-dihomo-gamma-linolenoyl-CoA + H+ + NADPH => 3(S)-hydroxy-dihomo-gamma-linolenoyl-CoA + NADP+  (cytosol)

4. MAR02376
   3(S)-hydroxy-dihomo-gamma-linolenoyl-CoA => H2O + trans-2-cis,cis,cis-8,11,14-eicosatetraenoyl-CoA  (cytosol)

5. MAR02378, EC 1.3.1.93
   H+ + NADPH + trans-2-cis,cis,cis-8,11,14-eicosatetraenoyl-CoA => dihomo-gamma-linolenoyl-CoA + NADP+  (cytosol)
   Genes: TECR or TECRL
   Evidence: PMID 10970790, 10970790

6. MAR02380, EC 1.14.19.-
   dihomo-gamma-linolenoyl-CoA + H+ + NADPH + O2 => arachidonyl-CoA + 2 H2O + NADP+  (cytosol)
   Genes: FADS2 or FADS1 or FADS3 Closed in the default model.

7. MAR02383, EC 2.3.1.199
   arachidonyl-CoA + H+ + malonyl-CoA => 3-oxo-docosa-7,10,13,16-all-cis-tetraenoyl-CoA + CO2 + CoA  (cytosol)
   Genes: ELOVL5 or ELOVL1 or ELOVL4 or ELOVL3 or ELOVL7 or ELOVL6 or ELOVL2
   Evidence: PMID 10970790, 10970790

8. MAR02387, EC 1.1.1.330
   3-oxo-docosa-7,10,13,16-all-cis-tetraenoyl-CoA + H+ + NADPH => 3(S)-hydroxy-docosa-7,10,13,16-all-cis-tetraenoyl-CoA + NADP+  (cytosol)
   Genes: HSD17B12
   Evidence: PMID 10970790, 10970790

9. MAR02389, EC 4.2.1.134
   3(S)-hydroxy-docosa-7,10,13,16-all-cis-tetraenoyl-CoA => (2E,7Z,10Z,13Z,16Z)-docosapentaenoyl-CoA + H2O  (cytosol)
   Genes: HACD3 or HIGD2A or HACD1 or HACD4 or HACD2
   Evidence: PMID 10970790, 10970790

10. MAR02391
   (2E,7Z,10Z,13Z,16Z)-docosapentaenoyl-CoA + H+ + NADPH => (7Z,10Z,13Z,16Z)-docosatetraenoyl-CoA + NADP+  (cytosol)

11. MAR02393
   (7Z,10Z,13Z,16Z)-docosatetraenoyl-CoA + H+ + NADPH + O2 => (4Z,7Z,10Z,13Z,16Z)-docosapentaenoyl-CoA + 2 H2O + NADP+  (cytosol) Closed in the default model.

12. MAR02395, EC 2.3.1.199
   (7Z,10Z,13Z,16Z)-docosatetraenoyl-CoA + H+ + malonyl-CoA => 3-oxo-tetracosa-9,12,15,18-all-cis-tetraenoyl-CoA + CO2 + CoA  (cytosol)
   Genes: ELOVL5 or ELOVL1 or ELOVL4 or ELOVL3 or ELOVL7 or ELOVL6 or ELOVL2

13. MAR02397, EC 1.1.1.330
   3-oxo-tetracosa-9,12,15,18-all-cis-tetraenoyl-CoA + H+ + NADPH => 3(S)-hydroxy-tetracosa-12,15,18,21-all-cis-tetraenoyl-CoA + NADP+  (cytosol)
   Genes: HSD17B12
   Evidence: PMID 10970790, 10970790

14. MAR02399, EC 4.2.1.134
   3(S)-hydroxy-tetracosa-12,15,18,21-all-cis-tetraenoyl-CoA => 2-trans-9,12,15,18-all-cis-tetracosapentaenoyl-CoA + H2O  (cytosol)
   Genes: HACD3 or HIGD2A or HACD1 or HACD4 or HACD2
   Evidence: PMID 10970790, 10970790

15. MAR02401, EC 1.3.1.93
   2-trans-9,12,15,18-all-cis-tetracosapentaenoyl-CoA + H+ + NADPH => (9Z,12Z,15Z,18Z)-tetracosatetraenoyl-CoA + NADP+  (cytosol)
   Genes: TECR or TECRL
   Evidence: PMID 10970790, 10970790

16. MAR02403
   (9Z,12Z,15Z,18Z)-tetracosatetraenoyl-CoA + H+ + NADPH + O2 => (6Z,9Z,12Z,15Z,18Z)-tetracosapentaenoyl-CoA + 2 H2O + NADP+  (cytosol)

17. MAR02415, EC 2.3.1.199
   dihomo-gamma-linolenoyl-CoA + H+ + malonyl-CoA => 3-oxo-docosa-cis,cis,cis-10,13,16-trienoyl-CoA + CO2 + CoA  (cytosol)
   Genes: ELOVL5 or ELOVL1 or ELOVL4 or ELOVL3 or ELOVL7 or ELOVL6 or ELOVL2
   Evidence: PMID 10970790, 10970790

18. MAR02417, EC 1.1.1.330
   3-oxo-docosa-cis,cis,cis-10,13,16-trienoyl-CoA + H+ + NADPH => 3(S)-hydroxy-10,13,16-all-cis-docosatrienoyl-CoA + NADP+  (cytosol)
   Genes: HSD17B12
   Evidence: PMID 10970790, 10970790

19. MAR02419, EC 4.2.1.134
   3(S)-hydroxy-10,13,16-all-cis-docosatrienoyl-CoA => H2O + trans,cis,cis,cis-2,10,13,16-docosatetraenoyl-CoA  (cytosol)
   Genes: HACD3 or HIGD2A or HACD1 or HACD4 or HACD2
   Evidence: PMID 10970790, 10970790

20. MAR02421, EC 1.3.1.93
   H+ + NADPH + trans,cis,cis,cis-2,10,13,16-docosatetraenoyl-CoA => 10,13,16-docosatrienoyl-CoA + NADP+  (cytosol)
   Genes: TECR or TECRL
   Evidence: PMID 10970790, 10970790

21. MAR02408, EC 1.3.3.6
   (6Z,9Z,12Z,15Z,18Z)-tetracosapentaenoyl-CoA + O2 => H2O2 + trans-2-all-cis-6,9,12,15,18-tetracosahexaenoyl-CoA  (peroxisome)
   Genes: ACOX3 or ACOX1
   Evidence: PMID 11734209, 11734209

22. MAR02409, EC 4.2.1.17
   H2O + trans-2-all-cis-6,9,12,15,18-tetracosahexaenoyl-CoA => 3(S)-hydroxy-tetracosa-6,9,12,15,18-all-cis-pentaenoyl-CoA  (peroxisome)
   Genes: HADHA and EHHADH and ECI1 and ECI2
   Evidence: PMID 11734209, 11734209

23. MAR02410, EC 1.1.1.35, 1.1.1.211
   3(S)-hydroxy-tetracosa-6,9,12,15,18-all-cis-pentaenoyl-CoA + NAD+ => 3-oxo-all-cis-6,9,12,15,18-tetracosapentaenoyl-CoA + H+ + NADH  (peroxisome)
   Genes: ACAA1 and EHHADH and HSD17B4
   Evidence: PMID 11734209, 11734209

24. MAR02411, EC 2.3.1.16
   3-oxo-all-cis-6,9,12,15,18-tetracosapentaenoyl-CoA + CoA => (4Z,7Z,10Z,13Z,16Z)-docosapentaenoyl-CoA + acetyl-CoA  (peroxisome)
   Genes: ACAA1 and MYO5B
   Evidence: PMID 11734209, 11734209

25. MAR02423, EC 2.3.1.199
   H+ + linoleoyl-CoA + malonyl-CoA => 3-oxoeicosa-cis,cis-11,14-dienoyl-CoA + CO2 + CoA  (cytosol)
   Genes: ELOVL5 or ELOVL1 or ELOVL4 or ELOVL3 or ELOVL7 or ELOVL6 or ELOVL2
   Evidence: PMID 10970790, 10970790

26. MAR02426, EC 1.1.1.330
   3-oxoeicosa-cis,cis-11,14-dienoyl-CoA + H+ + NADPH => (3S)-hydroxy-eicosa-cis,cis-11,14-dienoyl-CoA + NADP+  (cytosol)
   Genes: HSD17B12
   Evidence: PMID 10970790, 10970790

27. MAR02428, EC 4.2.1.134
   (3S)-hydroxy-eicosa-cis,cis-11,14-dienoyl-CoA => H2O + trans,cis,cis-2,11,14-eicosatrienoyl-CoA  (cytosol)
   Genes: HACD3 or HIGD2A or HACD1 or HACD4 or HACD2
   Evidence: PMID 10970790, 10970790

28. MAR02430, EC 1.3.1.93
   H+ + NADPH + trans,cis,cis-2,11,14-eicosatrienoyl-CoA => (11Z,14Z)-eicosadienoyl-CoA + NADP+  (cytosol)
   Genes: TECR or TECRL
   Evidence: PMID 10970790, 10970790

29. MAR02433, EC 2.3.1.199
   (11Z,14Z)-eicosadienoyl-CoA + H+ + malonyl-CoA => 3-oxodocasa-cis,cis-13,16-dienoyl-CoA + CO2 + CoA  (cytosol)
   Genes: ELOVL5 or ELOVL1 or ELOVL4 or ELOVL3 or ELOVL7 or ELOVL6 or ELOVL2
   Evidence: PMID 10970790, 10970790

30. MAR02434, EC 1.1.1.330
   3-oxodocasa-cis,cis-13,16-dienoyl-CoA + H+ + NADPH => (3S)-hydroxy-docasa-cis,cis-13,16-dienoyl-CoA + NADP+  (cytosol)
   Genes: HSD17B12
   Evidence: PMID 10970790, 10970790

31. MAR02435, EC 4.2.1.134
   (3S)-hydroxy-docasa-cis,cis-13,16-dienoyl-CoA => H2O + trans,cis,cis-2,13,16-docasatrienoyl-CoA  (cytosol)
   Genes: HACD3 or HIGD2A or HACD1 or HACD4 or HACD2
   Evidence: PMID 10970790, 10970790

32. MAR02436, EC 1.3.1.93
   H+ + NADPH + trans,cis,cis-2,13,16-docasatrienoyl-CoA => (13Z,16Z)-docosadienoyl-CoA + NADP+  (cytosol)
   Genes: TECR or TECRL
   Evidence: PMID 10970790, 10970790

33. MAR03452, EC 1.3.8.7, 1.3.8.8, 1.3.8.9, 1.3.99.-
   FAD + gamma-linolenoyl-CoA => (2E,6Z,9Z,12Z)-octadecatetraenoyl-CoA + FADH2  (mitochondria)
   Genes: ACADVL or ACADL or ACADM or ACAD9
   Evidence: PMID 10407780, 7775433

34. MAR03453, EC 4.2.1.17
   (2E,6Z,9Z,12Z)-octadecatetraenoyl-CoA + H2O => 3(S)-hydroxy-(6Z,9Z,12Z)-octadecatrienoyl-CoA  (mitochondria)
   Genes: HADHA and EHHADH and ECHS1
   Evidence: PMID 10407780, 7775433

35. MAR03454, EC 1.1.1.35, 1.1.1.211
   3(S)-hydroxy-(6Z,9Z,12Z)-octadecatrienoyl-CoA + NAD+ <=> 3-oxo-(6Z,9Z,12Z)-octadecatrienoyl-CoA + H+ + NADH  (mitochondria)
   Genes: HSD17B10 and HADHA and HADH
   Evidence: PMID 10407780, 7775433

36. MAR03455, EC 2.3.1.16, 1.1.1.211
   (4Z,7Z,10Z)-hexadecatrienoyl-CoA + acetyl-CoA <=> 3-oxo-(6Z,9Z,12Z)-octadecatrienoyl-CoA + CoA  (mitochondria)
   Genes: HADHA and HADHB and ACAA2
   Evidence: PMID 10407780, 7775433

37. MAR03456, EC 1.3.8.7, 1.3.8.8, 1.3.8.9, 1.3.99.-
   (4Z,7Z,10Z)-hexadecatrienoyl-CoA + O2 => (2E,4Z,7Z,10Z)-hexadecatetraenoyl-CoA + H2O2  (mitochondria)
   Genes: ACADVL or ACADL or ACADM or ACAD9
   Evidence: PMID 10407780, 7775433

38. MAR03457, EC 1.3.1.34
   (2E,4Z,7Z,10Z)-hexadecatetraenoyl-CoA + H+ + NADPH <=> (3Z,7Z,10Z)-hexadecatrienoyl-CoA + NADP+  (mitochondria)
   Genes: DECR1 or DECR2
   Evidence: PMID 10407780, 7775433

39. MAR03458, EC 5.3.3.8
   (3Z,7Z,10Z)-hexadecatrienoyl-CoA => trans,cis,cis-2,7,10-hexadecatrienoyl-CoA  (mitochondria)
   Genes: ECI1 or ECI2
   Evidence: PMID 10407780, 7775433

Genes: FADS2, FADS1, FADS3, ELOVL5, ELOVL1, ELOVL4, ELOVL3, ELOVL7, ELOVL6, ELOVL2, TECR, TECRL, HSD17B12, HACD3, HIGD2A, HACD1, HACD4, HACD2, ACOX3, ACOX1, HADHA, EHHADH, ECI1, ECI2, ACAA1, HSD17B4, MYO5B, ACADVL, ACADL, ACADM, ACAD9, ECHS1, HSD17B10, HADH, HADHB, ACAA2, DECR1, DECR2